A KEGG organism pathway
Organism: Chromobacterium sp. HL1 (Prokaryotes > Bacteria > Betaproteobacteria > Neisseriales)
The steps and any description are KEGG's general ones. This genome's genes are matched to them by orthology.
Only part of this genome's gene assignments is listed here.

Reactions
  Glycerone phosphate <=> D-Glyceraldehyde 3-phosphate. D-Glyceraldehyde 3-phosphate <=> Glycerone phosphate (R01015, EC 5.3.1.1). Catalysed by triosephosphate isomerase (TIM): tpiA (AB1Z25_17250).
  Phosphoenolpyruvate => Pyruvate. ATP + Pyruvate <=> ADP + Phosphoenolpyruvate (R00200, EC 2.7.1.40). Catalysed by pyruvate kinase: pyk (AB1Z25_22280).
  Acetate => Acetyl-CoA. ATP + Acetate + CoA <=> AMP + Diphosphate + Acetyl-CoA (R00235, EC 6.2.1.1). Catalysed by acetyl-CoA synthetase: acs (AB1Z25_06915).
  Ethanol <=> Acetaldehyde. Ethanol + NAD+ <=> Acetaldehyde + NADH + H+ (R00754, EC 1.1.1.1). Catalysed by acetaldehyde dehydrogenase / alcohol dehydrogenase: adhE (AB1Z25_03410).
  D-Glucose => alpha-D-Glucose 6-phosphate. Protein N(pi)-phospho-L-histidine + D-Glucose <=> Protein histidine + alpha-D-Glucose 6-phosphate (R02738, EC 2.7.1.199). Catalysed by glucose PTS system EIICB or EIICBA component: ptsG (AB1Z25_17060).

The pathway described above: Glycolysis / Gluconeogenesis - Chromobacterium sp. HL1
KEGG pathway chhl00010
Class: Metabolism > Carbohydrate metabolism

Glycolysis is the process of converting glucose into pyruvate and generating small amounts of ATP (energy) and NADH (reducing power). It is a central pathway that produces important precursor metabolites: six-carbon compounds of glucose-6P and fructose-6P and three-carbon compounds of glycerone-P, glyceraldehyde-3P, glycerate-3P, phosphoenolpyruvate, and pyruvate. Acetyl-CoA, another important precursor metabolite, is produced by oxidative decarboxylation of pyruvate. When the enzyme genes of this pathway are examined in completely sequenced genomes, the reaction steps of three-carbon compounds from glycerone-P to pyruvate form a conserved core module, which is found in almost all organisms and which sometimes contains operon structures in bacterial genomes. Gluconeogenesis is a synthesis pathway of glucose from noncarbohydrate precursors. It is essentially a reversal of glycolysis with minor variations of alternative paths.
